1262751.0 (lanl/friendlyNets): genome-scale metabolic model of Bacteroides sp. CAG:770
File 1262751.0.xml in the GitHub repository lanl/friendlyNets.

The model has 837 reactions, 840 metabolites and 446 genes. Metabolites by compartment: cytosol 772, extracellular space 68.
The model file names no subsystems; reactions are grouped by the subsystem or pathway that their identifiers have in BiGG, VMH, KEGG or MetaCyc, so a group may be only a fragment of its pathway.

Subsystems (reactions, genes):
- Reactions with no subsystem: 188, 166
- Transport: 77, 33
- Exchange and demand reactions: 71, 0
- Purine metabolism: 61, 39
- Pyrimidine metabolism: 53, 30
- Fatty acid biosynthesis: 25, 16
- Lipopolysaccharide biosynthesis: 18, 11
- Nicotinate and nicotinamide metabolism: 16, 11
- Glycine, serine and threonine metabolism: 15, 19
- Porphyrin and chlorophyll metabolism: 15, 3
- Terpenoid backbone biosynthesis: 14, 7
- Arginine and proline metabolism: 13, 7
- Lysine biosynthesis: 12, 8
- Alanine, aspartate and glutamate metabolism: 12, 14
- Folate biosynthesis: 10, 6
- Thiamine metabolism: 10, 8
- Glycolysis / Gluconeogenesis: 10, 11
- Ubiquinone and other terpenoid-quinone biosynthesis: 10, 4
- biotin biosynthesis I: 10, 7
- Phenylalanine, tyrosine and tryptophan biosynthesis: 9, 4
- One carbon pool by folate: 9, 6
- Fructose and mannose metabolism: 8, 8
- Starch and sucrose metabolism: 8, 15
- Citrate cycle (TCA cycle): 8, 9
- Pentose phosphate pathway: 8, 7
- Amino sugar and nucleotide sugar metabolism: 8, 7
- Peptidoglycan biosynthesis: 7, 6
- Galactose metabolism: 7, 5
- Cysteine and methionine metabolism: 7, 8
- Histidine metabolism: 6, 7
- Riboflavin metabolism: 6, 1
- Propanoate metabolism: 5, 5
- Biotin metabolism: 5, 1
- Streptomycin biosynthesis: 4, 4
- Vitamin B6 metabolism: 4, 4
- superpathway of chorismate metabolism: 4, 3
- Pantothenate and CoA biosynthesis: 4, 3
- Pentose and glucuronate interconversions: 3, 3
- Phenylalanine metabolism: 3, 5
- Glycerophospholipid metabolism: 3, 5
- Carbon fixation in photosynthetic organisms: 3, 2
- Valine, leucine and isoleucine degradation: 3, 1
- D-Glutamine and D-glutamate metabolism: 3, 3
- Glycerolipid metabolism: 3, 4
- ubiquinol-8 biosynthesis (eukaryotic): 3, 0
- Methane metabolism: 2, 2
- glycerol-3-phosphate to cytochrome bo oxidase electron transfer: 2, 3
- Lipoic acid metabolism: 2, 1
- Butanoate metabolism: 2, 6
- Glutathione metabolism: 2, 1
- D-Alanine metabolism: 2, 2
- Pyruvate metabolism: 2, 2
- long-chain fatty acid activation: 2, 5
- Tryptophan metabolism: 2, 1
- thiazole biosynthesis II (aerobic bacteria): 2, 2
- Lipid A-core biosynthesis (E. coli K-12): 2, 0
- (aminomethyl)phosphonate degradation: 1, 1
- Taurine and hypotaurine metabolism: 1, 1
- L-lysine biosynthesis I: 1, 1
- glycerol degradation I: 1, 1
- Aminobenzoate degradation: 1, 1
- rubber biosynthesis: 1, 1
- ATP biosynthesis: 1, 5
- ophiobolin F biosynthesis: 1, 1
- Sulfur metabolism: 1, 2
- enterobacterial common antigen biosynthesis: 1, 1
- aerobic respiration I (cytochrome c): 1, 3
- Glyoxylate and dicarboxylate metabolism: 1, 1
- Benzoate degradation: 1, 2
- Styrene degradation: 1, 1
- beta-Alanine metabolism: 1, 2
- superpathway of histidine, purine, and pyrimidine biosynthesis: 1, 1
- 9-decynoate biosynthesis: 1, 2
- muropeptide degradation: 1, 1
- sedoheptulose bisphosphate bypass: 1, 1
- thiamine diphosphate biosynthesis I (E. coli): 1, 1
- base-degraded thiamine salvage: 1, 1
- thiazole biosynthesis I (facultative anaerobic bacteria): 1, 1
- pyruvate fermentation to acetate and lactate I: 1, 1
- S-methyl-5'-thioadenosine degradation III: 1, 1
- methylerythritol phosphate pathway I: 1, 1
- glycogen degradation I: 1, 1
- Nitrogen metabolism: 1, 0
- Lysine degradation: 1, 0
- Valine, leucine and isoleucine biosynthesis: 1, 0
- L-lysine degradation VII: 1, 0
- superpathway of (Kdo)2-lipid A biosynthesis: 1, 0
- trehalose biosynthesis I: 1, 0
- pyridoxal 5'-phosphate biosynthesis II: 1, 0
- mixed acid fermentation: 1, 0

Biomass reaction biomass: 0.00280616 Siroheme + 0.00280616 Spermidine + 0.0311453 Phosphatidylglycerol dioctadecanoyl + 0.00280616 Mn2+ + 0.00280616 Zn2+ + 0.00280616 Pyridoxal phosphate + 0.00280616 GSH + 0.0250106 core oligosaccharide lipid A + 0.00280616 5-Methyltetrahydrofolate + 0.0311453 Stearoylcardiolipin (B. subtilis) + 0.0472019 L-Tryptophan + 0.00280616 Calomide + 0.00280616 Tetrahydrofolate + 0.00280616 Ubiquinone-8 + 0.00280616 Heme + 0.00280616 Fe2+ + 0.0250106 Peptidoglycan polymer (n subunits) + 0.00280616 Menaquinone 8 + 0.00280616 Riboflavin + 0.00280616 NAD + 40.1102 ATP + 0.219088 L-Glutamate + 0.0908319 UTP + 0.00280616 FMN + 0.00280616 CoA + 0.0311453 phosphatidylethanolamine dioctadecanoyl + 0.00280616 Sulfate + 0.427934 L-Alanine + DNA replication + 0.211073 L-Threonine + 0.00280616 10-Formyltetrahydrofolate + 0.00280616 BIOT + 0.00280616 ACP + 0.246697 L-Arginine + 0.00280616 S-Adenosyl-L-methionine + 0.0157642 TTP + Protein biosynthesis + 0.135407 GTP + 0.375389 L-Leucine + 0.00280616 Co2+ + 0.00280616 Cu2+ + 0.200831 L-Aspartate + 0.184355 L-Proline + 0.0841036 CTP + 0.00280616 2-Demethylmenaquinone 8 + 0.241799 L-Isoleucine + 0.219088 L-Glutamine + 0.00280616 NADP + 0.00280616 Ca2+ + 0.50987 Glycine + 0.154519 L-Phenylalanine + RNA transcription + 0.00280616 Putrescine + 0.0162769 dCTP + 0.200831 L-Asparagine + 0.127801 L-Methionine + 0.00280616 UDP-N-acetylglucosamine + 0.0157642 dATP + 0.00280616 Cl- + 0.352233 L-Valine + 0.0250106 Bactoprenyl diphosphate + 0.120677 L-Tyrosine + 0.0162769 dGTP + 0.00280616 fe3 + 0.0761465 L-Cysteine + 0.00280616 TPP + 0.0792636 L-Histidine + 35.5403 H2O + 0.00280616 FAD + 0.179456 L-Serine + 0.00280616 K+ + 0.285438 L-Lysine + 0.00280616 Mg => 0.00280616 apo-ACP + Biomass + 0.00280616 Dimethylbenzimidazole + 0.00280616 Cobinamide + 40 ADP + 40 H+ + 0.4846 PPi + 39.9972 Phosphate + 0.0250106 Peptidoglycan polymer (n-1 subunits)